76857.9 (emmamglass/Bacterial_Pathogens_GENRE_Database): Ascorbate and aldarate metabolism
Organism: Fusobacterium polymorphum
4 reactions and 5 genes.
The model file names no subsystems; reactions are grouped by the subsystem or pathway that their identifiers have in BiGG, VMH, KEGG or MetaCyc, so a group may be only a fragment of its pathway.
The model names genes by KEGG entries, such as psl:Psta_4204. These are probably homologs, not this organism's own genes.

1. L-Gulono-1,4-lactone lactonohydrolase (rxn32924_c), EC 3.1.1.17, 3.1.1.25
   L-Gulonolactone + H2O ⇌ Gulonate + H+  (cytosol)
   Genes: psl:Psta_4204

2. D-Glucuronolactone:NAD+ oxidoreductase (rxn02122_c), EC 1.2.1.3
   Glucurone + 2 H2O + NAD ⇌ D-Glucarate + NADH + 3 H+  (cytosol)
   Genes: fhw:RN87_05310

3. rxn07486 (rxn07486_c), EC 2.7.1.69
   L-Ascorbate + Protein N-pros-phosphohistidine ⇌ L-Ascorbate 6-phosphate + Protein histidine  (cytosol)
   Genes: eav:EH197_03245

4. L-ascorbate 6-phosphate lactonase (rxn07492_c), EC 3.1.1.-
   L-Ascorbate 6-phosphate + H2O ⇌ 3-keto-L-gulonate-6-phosphate  (cytosol)
   Genes: efa:EF1125 or leo:AMK43_10790

Genes: efa:EF1125, leo:AMK43_10790, psl:Psta_4204, fhw:RN87_05310, eav:EH197_03245